A KEGG organism pathway
Organism: Streptococcus agalactiae 2603 (serotype V) (Prokaryotes > Bacteria > Bacilli > Streptococcus)
Derived from the reference map by orthology, which does not show that the pathway is active here.

## Genes
- SAG0078: preprotein translocase, SecY subunit [K03076]
- SAG1453: preprotein translocase SecY family protein [K03076]
- SAG2064: preprotein translocase, SecE subunit, putative [K03073]
- SAG1483: preprotein translocase, SecG subunit [K03075]
- yajC (SAG1917): preprotein translocase, YajC subunit [K03210]
- SAG0409: SpoIIIJ family protein [K03217]
- SAG1608: lipoprotein, putative [K03217]
- SAG1449: preprotein translocase SecA subunit, putative [K03070; EC 7.4.2.8]
- secA (SAG1687): preprotein translocase, SecA subunit [K03070; EC 7.4.2.8]
- ffh (SAG0982): signal recognition particle protein Ffh [K03106; EC 3.6.5.4]
- ftsY (SAG0727): signal recognition particle-docking protein FtsY [K03110]
- SAG0942: signal peptidase I, putative [K03100; EC 3.4.21.89]
- SAG1723: signal peptidase I [K03100; EC 3.4.21.89]
- lspA (SAG1366): lipoprotein signal peptidase [K03101; EC 3.4.23.36]

The pathway described above: Protein export - Streptococcus agalactiae 2603 (serotype V)
KEGG pathway sag03060
Class: Genetic Information Processing > Folding, sorting and degradation
